Tyrosine, Tryptophan, and Phenylalanine Metabolism in an organism or community that the file does not name
Subsystem of GintestinalisAssemblageBGS (maureencarey/paradigm), a genome-scale metabolic model of an organism or community that the file does not name. It holds 17 reactions and 3 genes.
The model file names no subsystems; reactions are grouped by the subsystem or pathway that their identifiers have in BiGG, VMH, KEGG or MetaCyc, so a group may be only a fragment of its pathway.

reaction | equation | compartment | EC | gene rule | PMID
DDPA: 3-deoxy-D-arabino-heptulosonate 7-phosphate synthetase | D-Erythrose 4-phosphate + H2O + Phosphoenolpyruvate -> 2-Dehydro-3-deoxy-D-arabino-heptonate 7-phosphate + Phosphate | cytosol | 2.5.1.54 | - | -
DHQS: 3-dehydroquinate synthase | 2-Dehydro-3-deoxy-D-arabino-heptonate 7-phosphate -> 3-Dehydroquinate + Phosphate | cytosol | 4.2.3.4 | - | -
DHQTi: 3-dehydroquinate dehydratase, irreversible | 3-Dehydroquinate -> 3-Dehydroshikimate + H2O | cytosol | 4.2.1.10 | GL50581_4371-t26_1-p1 | -
SHK3Dr: Shikimate dehydrogenase | 3-Dehydroshikimate + H+ + NADPH <-> NADP+ + Shikimate | cytosol | 1.1.1.282, 1.1.1.25 | - | -
SHKK: Shikimate kinase | ATP + Shikimate -> ADP + H+ + Shikimate 5-phosphate | cytosol | 2.7.1.71 | - | -
PSCVT: 3-phosphoshikimate 1-carboxyvinyltransferase | Phosphoenolpyruvate + Shikimate 5-phosphate <-> 5-O-(1-Carboxyvinyl)-3-phosphoshikimate + Phosphate | cytosol | 2.5.1.19 | - | -
CHORS: Chorismate synthase | 5-O-(1-Carboxyvinyl)-3-phosphoshikimate -> Chorismate + Phosphate | cytosol | 4.2.3.5 | - | -
CHORM: Chorismate mutase | Chorismate -> Prephenate | cytosol | 5.4.99.5 | - | -
PPNDH: Prephenate dehydratase | H+ + Prephenate -> CO2 + H2O + Phenylpyruvate | cytosol | 4.2.1.51, 4.2.1.91 | - | -
PPND: Prephenate dehydrogenase | NAD+ + Prephenate -> 3-(4-Hydroxyphenyl)pyruvate + CO2 + NADH | cytosol | 1.3.1.12 | - | -
TYRTAi: Tyrosine transaminase  irreversible | 3-(4-Hydroxyphenyl)pyruvate + L-Glutamate -> 2-Oxoglutarate + L-Tyrosine | cytosol | 2.6.1.9, 2.6.1.5, 2.6.1.57, 2.6.1.1 | GL50581_2893-t26_1-p1 | -
TYRTA: Tyrosine transaminase | 2-Oxoglutarate + L-Tyrosine -> 3-(4-Hydroxyphenyl)pyruvate + L-Glutamate | cytosol | 2.6.1.9, 2.6.1.5, 2.6.1.57, 2.6.1.1 | GL50581_2893-t26_1-p1 or GL50581_2957-t26_1-p1 | -
PHETA1: Phenylalanine transaminase | 2-Oxoglutarate + L-Phenylalanine -> L-Glutamate + Phenylpyruvate | cytosol | 2.6.1.58, 2.6.1.57, 2.6.1.9, 2.6.1.5, 2.6.1.42, 2.6.1.1 | GL50581_2893-t26_1-p1 or GL50581_2957-t26_1-p1 | -
ANPRT: Anthranilate phosphoribosyltransferase | Anthranilate + 5-Phospho-alpha-D-ribose 1-diphosphate -> Diphosphate + N-(5-Phospho-D-ribosyl)anthranilate | cytosol | 2.4.2.18 | - | -
PRAIi: Phosphoribosylanthranilate isomerase (irreversible) | N-(5-Phospho-D-ribosyl)anthranilate -> 1-(2-Carboxyphenylamino)-1-deoxy-D-ribulose 5-phosphate | cytosol | 5.3.1.24 | - | -
IGPS: Indole-3-glycerol-phosphate synthase | 1-(2-Carboxyphenylamino)-1-deoxy-D-ribulose 5-phosphate + H+ -> C'-(3-Indolyl)-glycerol 3-phosphate + CO2 + H2O | cytosol | 4.1.1.48 | - | -
TRPS1: Tryptophan synthase (indoleglycerol phosphate) | C'-(3-Indolyl)-glycerol 3-phosphate + L-Serine -> Glyceraldehyde 3-phosphate + H2O + L-Tryptophan | cytosol | 4.2.1.20 | - | -

Genes: GL50581_4371-t26_1-p1, GL50581_2893-t26_1-p1, GL50581_2957-t26_1-p1